One subsystem of AGORA2 Streptococcus agalactiae MRI Z1 201, a genome-scale metabolic model of Streptococcus agalactiae MRI Z1 201, version 2.01: 8 reactions and 9 genes.

- 2-Dehydro-3-deoxy-D-galactonate 6-phosphate <-> Glyceraldehyde 3-phosphate + Pyruvate in the cytosol. 2-dehydro-3-deoxy-6-phosphogalactonate aldolase (EC 4.1.2.21), encoded by SAG0114_RS0102865 or folB [WP_000358071.1].
- D-Tagatose 1,6-biphosphate <-> Dihydroxyacetone phosphate + Glyceraldehyde 3-phosphate in the cytosol. Tagatose-bisphosphate aldolase (EC 4.1.2.40), encoded by SAG0114_RS0108990.
- 6-Phospho-D-galactose <-> D-Tagatose 6-phosphate in the cytosol. galactose-6-phosphate isomerase (EC 5.3.1.26), encoded by SAG0114_RS0109005 or SAG0114_RS0109000.
- ATP + D-Galactose -> ADP + D-galactopyranose 1-phosphate + H+ in the cytosol. Galactokinase (EC 2.7.1.6), no gene assigned.
- D-galactopyranose 1-phosphate + H+ + UTP <-> Diphosphate + UDP-D-galactose(2-) in the cytosol. Galactose-1-Phosphate Uridylyltransferase (EC 2.7.7.10, 2.7.7.64), encoded by SAG0114_RS0106140.
- UDPglucose <-> UDP-D-galactose(2-) in the cytosol. UDPglucose 4-Epimerase (EC 5.1.3.2), encoded by SAG0114_RS0108965.
- D-galactopyranose 1-phosphate + UDPglucose <-> D-Glucose 1-phosphate + UDP-D-galactose(2-) in the cytosol. UDPglucose-Hexose-1-Phosphate Uridylyltransferase (EC 2.7.7.12), no gene assigned.
- D-Glucose 1-phosphate + H+ + UTP <-> Diphosphate + UDPglucose in the cytosol. UTP-Glucose-1-Phosphate Uridylyltransferase (EC 2.7.7.9), encoded by galU [WP_000868271.1] or SAG0114_RS0103270.

Subsystem: Galactose metabolism